Cardiolipin Biosynthesis CL(20:5(5Z,8Z,11Z,14Z,17Z)/20:4(5Z,8Z,11Z,14Z)/20:5(5Z,8Z,11Z,14Z,17Z)/20:3(11Z,14Z,17Z)) (SMP0336681)

Organism: Mus musculus
Category: Metabolite Pathway / Metabolic

Description
Cardiolipin (CL) is an important component of the inner mitochondrial membrane where it constitutes about 20% of the total lipid composition. It is essential for the optimal function of numerous enzymes that are involved in mitochondrial energy metabolism (Wikipedia). Cardiolipin biosynthesis occurs mainly in the mitochondria, but there also exists an alternative synthesis route for CDP-diacylglycerol that takes place in the endoplasmic reticulum. This second route may supplement this pathway. All membrane-localized enzymes are coloured dark green in the image. First, dihydroxyacetone phosphate (or glycerone phosphate) from glycolysis is used by the cytosolic enzyme glycerol-3-phosphate dehydrogenase [NAD(+)] to synthesize sn-glycerol 3-phosphate. Second, the mitochondrial outer membrane enzyme glycerol-3-phosphate acyltransferase esterifies an acyl-group to the sn-1 position of sn-glycerol 3-phosphate to form 1-acyl-sn-glycerol 3-phosphate (lysophosphatidic acid or LPA). Third, the enzyme 1-acyl-sn-glycerol-3-phosphate acyltransferase converts LPA into phosphatidic acid (PA or 1,2-diacyl-sn-glycerol 3-phosphate) by esterifying an acyl-group to the sn-2 position of the glycerol backbone. PA is then transferred to the inner mitochondrial membrane to continue cardiolipin synthesis. Fourth, magnesium-dependent phosphatidate cytidylyltransferase catalyzes the conversion of PA into CDP-diacylglycerol. Fifth, CDP-diacylglycerol--glycerol-3-phosphate 3-phosphatidyltransferase synthesizes phosphatidylglycerophosphate (PGP). Sixth, phosphatidylglycerophosphatase and protein-tyrosine phosphatase dephosphorylates PGP to form phosphatidylglycerol (PG). Last, cardiolipin synthase catalyzes the synthesis of cardiolipin by transferring a phosphatidyl group from a second CDP-diacylglycerol to PG. It requires a divalent metal cation cofactor.

References
PMID 3027100, PMID 3755721, PMID 3015943, PMID 1721057, PMID 16682971, PMID 16141072